Gut microbiome atlas model msp_0482: Biotin metabolism
Organism: Mitsuokella multacida (metagenomic species pangenome msp_0482)
3 reactions.
The model file names no subsystems; reactions are grouped by the subsystem or pathway that their identifiers have in BiGG, VMH, KEGG or MetaCyc, so a group may be only a fragment of its pathway.

- PPi + Biotinyl-5-AMP => ATP + H+ + BIOT in the cytosol. Biotin:CoA ligase (AMP-forming) (EC 6.2.1.11, 6.3.4.9, 6.3.4.10, 6.3.4.11, 6.3.4.15), no gene assigned.
- 7-8-Diaminononanoate + S-Adenosyl-4-methylthio-2-oxobutanoate => S-Adenosyl-L-methionine + 8-Amino-7-oxononanoate in the cytosol. S-Adenosyl-L-methionine:8-amino-7-oxononanoate aminotransferase (EC 2.6.1.62), no gene assigned.
- Biotinyl-5-AMP + Apo-[carboxylase] => AMP + Holo-[carboxylase] in the cytosol. Biotinyl-5'-AMP:apo-[carboxylase] ligase (AMP-forming) (EC 6.3.4.9, 6.3.4.10, 6.3.4.11, 6.3.4.15), no gene assigned.